One subsystem of KBase model GCF_000183345.1, a genome-scale metabolic model of Escherichia coli O83:H1 str. NRG 857C: 6 reactions and 5 genes.
The model file names no subsystems; reactions are grouped by the subsystem or pathway that their identifiers have in BiGG, VMH, KEGG or MetaCyc, so a group may be only a fragment of its pathway.

1. carbonate hydro-lyase (carbon-dioxide-forming), EC 4.2.1.1
   H+ + H2CO3 <-> H2O + CO2  (cytosol)
   Genes: NRG857_00655

2. nitric oxide, NAD(P)H2:oxygen oxidoreductase, EC 1.14.12.17
   NADH + 2 O2 + 2 NO <-> NAD + H+ + 2 Nitrate  (cytosol)
   Genes: NRG857_12670

3. nitric oxide, NADPH2:oxygen oxidoreductase, EC 1.14.12.17
   NADPH + 2 O2 + 2 NO <-> NADP + H+ + 2 Nitrate  (cytosol)
   Genes: NRG857_12670

4. ammonia:ferricytochrome-c oxidoreductase, EC 1.7.2.2
   2 H2O + NH3 + 6 Cytochrome c3+ <-> 8 H+ + Nitrite + 6 Cytochrome c2+  (cytosol)
   Genes: NRG857_20385

5. ammonium-hydroxide:NADP+ oxidoreductase, EC 1.6.6.-, 1.7.1.15, 1.7.1.4
   3 NADH + 5 H+ + Nitrite -> 2 H2O + 3 NAD + NH3  (cytosol)
   Genes: NRG857_16690 and NRG857_16685

6. Nitrite reductase (NAD(P)H), EC 1.7.1.4
   3 NADPH + 5 H+ + Nitrite -> 2 H2O + 3 NADP + NH3  (cytosol)
   Genes: NRG857_16685 or NRG857_16690

Subsystem: Nitrogen metabolism